Path2Models BMID000000142837: Nicotinate and nicotinamide metabolism
Organism: Chlamydia trachomatis L2b/Ams4
4 reactions and 2 genes.
The model assigns no subsystems; reactions are grouped by the KEGG pathway of their KEGG reaction, so a group may be only a fragment of its pathway. Arrows are two-way because the pipeline did not curate directions.

1. Nicotinate D-ribonucleotide phosphohydrolase (MNXR3870_i), EC 3.1.3.5
   nicotinate beta-D-ribonucleotide + H2O <-> beta-D-ribosylnicotinate + phosphate  (intracellular)
   Genes: L2BAMS4_00222

2. NADP+ 2'-phosphohydrolase (MNXR3767_i), EC 3.1.3.-
   H2O + NADP(+) <-> NAD(+) + phosphate  (intracellular)

3. NAD+ phosphohydrolase (MNXR3745_i), EC 3.6.1.22, 3.6.1.9, 6.5.1.2
   H2O + NAD(+) <-> 2 H(+) + AMP + beta-nicotinamide D-ribonucleotide  (intracellular)

4. Nicotinamide ribonucleotide phosphohydrolase (MNXR15016_i), EC 3.1.3.5
   H2O + beta-nicotinamide D-ribonucleotide <-> beta-nicotinamide D-riboside + phosphate  (intracellular)
   Genes: L2BAMS4_00222 or MetaCyc_GJU4_229_MONOMER

Genes: L2BAMS4_00222, MetaCyc_GJU4_229_MONOMER